A KEGG organism pathway
Organism: Acinetobacter sp. 2019-01-05 (Prokaryotes > Bacteria > other Gammaproteobacteria > Acinetobacter)
Genes are placed on KEGG's reference pathway by orthology. The organism may not use every step.
Only part of this genome's gene assignments is listed here.

## Interactions and regulation (reference wiring, genes placed by orthology)
* Key: -> activation, -| inhibition, => induced expression, =| repressed expression, --- binding, -+- dissociation, ..> indirect effect, -/- lost interaction, ... state change.
* pfkB is linked to beta-D-Fructose 1,6-bisphosphate (relation type not given)

## Genes
* pfkB (SC192_10805): 1-phosphofructokinase [K00882; EC 2.7.1.56]
* ptsP (SC192_10800): multiphosphoryl transfer protein [K23993; EC 2.7.3.9, 2.7.1.202]

The pathway described above: Phosphotransferase system (PTS) - Acinetobacter sp. 2019-01-05
KEGG pathway aczq02060
Class: Environmental Information Processing > Membrane transport

The phosphoenolpyruvate (PEP)-dependent phosphotransferase system (PTS) is a major mechanism used by bacteria for uptake of carbohydrates, particularly hexoses, hexitols, and disaccharides, where the source of energy is from PEP. The PTS consists of two general components, enzyme I (EI) and histidine phosphocarrier protein (HPr), and of membrane-bound sugar specific permeases (enzymes II). Each enzyme II (EII) complex consists of one or two hydrophobic integral membrane domains (domains C and D) and two hydrophilic domains (domains A and B). EII complexes may exist as distinct proteins or as a single multidomain protein. The PTS catalyzes the uptake of carbohydrates and their conversion into their respective phosphoesters during transport. There are four successive phosphoryl transfers in the PTS. Initial autophosphorylation of EI, using PEP as a substrate, is followed by transfer of the phosphoryl group from EI to HPr. EIIA catalyzes the self-phosphoryl transfer from HPr after which the phosphoryl group is transferred to histidine or cysteine residues of EIIB. The sugar is transported through the membrane-bound EIIC and is phosphorylated by the appropriate sugar-specific EIIB.
